Glycine, serine and threonine metabolism in Pseudomonas aeruginosa
Subsystem of Pseudomonas_aeruginosa_M74707_SEED_model (liaochen1988/Source_code_for_Pseudomonas_Metabolomics_Paper), a genome-scale metabolic model of Pseudomonas aeruginosa. It holds 32 reactions and 53 genes.
The model file names no subsystems; reactions are grouped by the subsystem or pathway that their identifiers have in BiGG, VMH, KEGG or MetaCyc, so a group may be only a fragment of its pathway.

1. ATP:L-aspartate 4-phosphotransferase (rxn00337_c0), EC 2.7.2.4
   ATP + L-Aspartate <=> ADP + 4-Phospho-L-aspartate  (cytosol_0)
   Genes: fig|287.6625.peg.4484

2. L-Aspartate-4-semialdehyde:NADP+ oxidoreductase (phosphorylating) (rxn01643_c0), EC 1.2.1.11
   NADPH + H+ + 4-Phospho-L-aspartate => NADP + Phosphate + L-Aspartate4-semialdehyde  (cytosol_0)
   Genes: fig|287.6625.peg.1982 or fig|287.6625.peg.1982

3. L-Homoserine:NAD+ oxidoreductase (rxn01301_c0), EC 1.1.1.3
   NAD + L-Homoserine <=> NADH + H+ + L-Aspartate4-semialdehyde  (cytosol_0)
   Genes: fig|287.6625.peg.1354 or fig|287.6625.peg.1354

4. L-Homoserine:NADP+ oxidoreductase (rxn01302_c0), EC 1.1.1.3
   NADP + L-Homoserine <=> NADPH + H+ + L-Aspartate4-semialdehyde  (cytosol_0)
   Genes: fig|287.6625.peg.1354 or fig|287.6625.peg.1354

5. ATP:(R)-glycerate 3-phosphotransferase (rxn01102_c0), EC 2.7.1.31
   ATP + Glycerate <=> ADP + H+ + 3-Phosphoglycerate  (cytosol_0)
   Genes: fig|287.6625.peg.3770 or fig|287.6625.peg.4237 or fig|287.6625.peg.6048

6. 3-Phospho-D-glycerate:NAD+ 2-oxidoreductase (rxn01101_c0), EC 1.1.1.95
   NAD + 3-Phosphoglycerate <=> NADH + H+ + 3-Phosphonooxypyruvate  (cytosol_0)
   Genes: fig|287.6625.peg.330 or fig|287.6625.peg.3979

7. 3-Phosphoserine:2-oxoglutarate aminotransferase (rxn02914_c0), EC 2.6.1.52
   2-Oxoglutarate + phosphoserine <=> L-Glutamate + 3-Phosphonooxypyruvate  (cytosol_0)
   Genes: fig|287.6625.peg.1935

8. D-Glycerate:NADP+ 2-oxidoreductase (rxn01013_c0), EC 1.1.1.79, 1.1.1.81
   NADP + Glycerate <=> NADPH + H+ + Hydroxypyruvate  (cytosol_0)
   Genes: fig|287.6625.peg.1172 or fig|287.6625.peg.1172

9. D Glycerate NAD 2 oxidoreductase (rxn01011_c0), EC 1.1.1.26, 1.1.1.29, 1.1.1.81
   NAD + Glycerate <=> NADH + H+ + Hydroxypyruvate  (cytosol_0)
   Genes: fig|287.6625.peg.1172 or fig|287.6625.peg.1172 or fig|287.6625.peg.5092 or fig|287.6625.peg.1172

10. ATP:L-homoserine O-phosphotransferase (rxn01300_c0), EC 2.7.1.39
   ATP + L-Homoserine <=> ADP + H+ + O-Phospho-L-homoserine  (cytosol_0)
   Genes: fig|287.6625.peg.3402 or fig|287.6625.peg.6027

11. O phospho L homoserine phosphate lyase adding waterL threonine forming (rxn01069_c0), EC 4.2.3.1, 4.2.99.2
   H2O + O-Phospho-L-homoserine => Phosphate + L-Threonine  (cytosol_0)
   Genes: fig|287.6625.peg.1355

12. L threonine ammonia lyase 2 oxobutanoate forming (rxn00737_c0), EC 4.3.1.19
   L-Threonine => NH3 + 2-Oxobutyrate  (cytosol_0)
   Genes: fig|287.6625.peg.3948 or fig|287.6625.peg.346

13. L threonine acetaldehyde lyase glycine forming (rxn00541_c0), EC 4.1.2.5
   L-Threonine <=> Glycine + Acetaldehyde  (cytosol_0)
   Genes: fig|287.6625.peg.4486 or fig|287.6625.peg.5941

14. 5,10-Methylenetetrahydrofolate:glycine hydroxymethyltransferase (rxn00692_c0), EC 2.1.2.1
   H2O + Glycine + 5-10-Methylenetetrahydrofolate <=> L-Serine + Tetrahydrofolate  (cytosol_0)
   Genes: (fig|287.6625.peg.5064 or fig|287.6625.peg.5943) or fig|287.6625.peg.1543

15. L-serine ammonia-lyase (rxn00165_c0), EC 4.2.1.13, 4.3.1.17, 4.3.1.19
   L-Serine => NH3 + Pyruvate  (cytosol_0)
   Genes: fig|287.6625.peg.5907 and fig|287.6625.peg.5907

16. L serine hydro lyase adding hydrogen sulfide L cysteine forming (rxn05909_c0), EC 4.2.1.22
   L-Serine + H+ + H2S <=> H2O + L-Cysteine  (cytosol_0)
   Genes: fig|287.6625.peg.417

17. L serine hydro lyase adding 1 C indol 3 ylglycerol 3 phosphate L tryptophan and glyceraldehyde 3 phosphate forming (rxn01964_c0), EC 4.2.1.20
   L-Serine + Indoleglycerol phosphate => H2O + L-Tryptophan + Glyceraldehyde3-phosphate  (cytosol_0)
   Genes: (fig|287.6625.peg.36 and fig|287.6625.peg.37) or fig|287.6625.peg.5766

18. S aminomethyldihydrolipoylprotein 6S tetrahydrofolate aminomethyltransferase ammonia forming (rxn06600_c0), EC 2.1.2.10
   Tetrahydrofolate + S-Aminomethyldihydrolipoylprotein => NH3 + 5-10-Methylenetetrahydrofolate + Dihydrolipolprotein  (cytosol_0)
   Genes: (fig|287.6625.peg.5736 and fig|287.6625.peg.5735) or fig|287.6625.peg.4443

19. dihydrolipoylprotein:NAD+ oxidoreductase (rxn06493_c0), EC 1.8.1.4
   NAD + Dihydrolipolprotein <=> NADH + H+ + Lipoylprotein  (cytosol_0)
   Genes: fig|287.6625.peg.5334 or (fig|287.6625.peg.5735 and fig|287.6625.peg.5734) or (fig|287.6625.peg.5735 and unknown genes

20. glycine lipoylprotein oxidoreductase decarboxylating and acceptor aminomethylating (rxn06377_c0), EC 1.4.4.2
   Glycine + H+ + Lipoylprotein => CO2 + S-Aminomethyldihydrolipoylprotein  (cytosol_0)
   Genes: fig|287.6625.peg.5734

21. glycine oxygen oxidoreductase deaminating (rxn00269_c0), EC 1.4.3.19, 1.4.3.2, 1.4.3.3
   H2O + O2 + Glycine => NH3 + H2O2 + Glyoxalate  (cytosol_0)
   Genes: fig|287.6625.peg.5006

22. L-Arginine:glycine amidinotransferase (rxn00404_c0), EC 2.1.4.1
   Glycine + L-Arginine <=> Ornithine + Glycocyamine  (cytosol_0)
   Genes: fig|287.6625.peg.2422

23. Succinyl-CoA:glycine C-succinyl-transferase(decarboxylating) (rxn00599_c0), EC 2.3.1.37
   Succinyl-CoA + H+ + Glycine => CoA + CO2 + 5-Aminolevulinate  (cytosol_0)
   Genes: unknown gene

24. O phospho L serine phosphohydrolase (rxn00420_c0), EC 3.1.3.3
   H2O + phosphoserine => Phosphate + L-Serine  (cytosol_0)
   Genes: fig|287.6625.peg.4198 or fig|287.6625.peg.1845 or fig|287.6625.peg.4140 or fig|287.6625.peg.351 or fig|287.6625.peg.6080 or fig|287.6625.peg.5817 or fig|287.6625.peg.5467 or fig|287.6625.peg.3402

25. rxn12191 (rxn12191_c0), EC 1.1.1.-, 1.1.1.1
   NADP + Choline <=> NADPH + H+ + Betaine aldehyde  (cytosol_0)
   Genes: fig|287.6625.peg.2824 or fig|287.6625.peg.3017 or fig|287.6625.peg.4136 or fig|287.6625.peg.5955 or fig|287.6625.peg.5707 or fig|287.6625.peg.3148

26. p-cumic alcohol:NAD+ oxidoreductase (rxn01867_c0), EC 1.2.1.8
   H2O + NAD + Betaine aldehyde => NADH + 2 H+ + BET  (cytosol_0)
   Genes: fig|287.6625.peg.5900

27. p-Cumic alcohol:NADP+ oxidoreductase (rxn01868_c0), EC 1.2.1.8
   H2O + NADP + Betaine aldehyde => NADPH + 2 H+ + BET  (cytosol_0)
   Genes: fig|287.6625.peg.5900

28. choline dehydrogenase (rxn10770_c0), EC 1.1.1.1
   NAD + Choline <=> NADH + H+ + Betaine aldehyde  (cytosol_0)
   Genes: fig|287.6625.peg.5899 or (fig|287.6625.peg.5955 or fig|287.6625.peg.4136 or fig|287.6625.peg.2824 or fig|287.6625.peg.3017 or fig|287.6625.peg.3148 or fig|287.6625.peg.5707)

29. L cystathionine cysteine lyase deaminating 2 oxobutanoate forming (rxn00742_c0), EC 4.4.1.1
   H2O + Cystathionine => NH3 + L-Cysteine + 2-Oxobutyrate  (cytosol_0)
   Genes: fig|287.6625.peg.418

30. D-serine ammonia-lyase (rxn00166_c0), EC 4.3.1.18
   D-Serine => NH3 + Pyruvate  (cytosol_0)
   Genes: fig|287.6625.peg.1728

31. Creatine amidinohydrolase (rxn01142_c0), EC 3.5.3.3
   H2O + Creatine <=> Urea + Sarcosine  (cytosol_0)
   Genes: fig|287.6625.peg.3850

32. Sarcosine:oxygen oxidoreductase (demethylating) (rxn00433_c0), EC 1.5.3.1
   H2O + O2 + Sarcosine => H2O2 + Glycine + Formaldehyde  (cytosol_0)
   Genes: fig|287.6625.peg.5946 and fig|287.6625.peg.5944